One subsystem of BiGGr 562_61628, a genome-scale metabolic model of Escherichia coli (genome 562.61628): 26 reactions and 21 genes.
The model file names no subsystems; reactions are grouped by the subsystem or pathway that their identifiers have in BiGG, VMH, KEGG or MetaCyc, so a group may be only a fragment of its pathway.

1. dihydroorotase, EC 3.5.2.3
   (S)-dihydroorotate + H2O <=> N-carbamoyl-L-aspartate(2-) + hydron  (cytosol)
   Genes: BDJGFDGB_03260

2. orotidine-5'-phosphate decarboxylase, EC 4.1.1.23
   hydron + orotidine 5'-phosphate(3-) => CO2 + uridine 5'-monophosphate(2-)  (cytosol)
   Genes: BDJGFDGB_03480

3. GMP reductase, EC 1.7.1.7
   guanosine 5'-monophosphate(2-) + 2 hydron + NADPH(4-) => IMP(2-) + NADP(3-) + ammonium  (cytosol)
   Genes: BDJGFDGB_02172

4. IMP cyclohydrolase, EC 2.1.2.3, 3.5.4.10
   H2O + IMP(2-) <=> 5-formamido-1-(5-phospho-D-ribosyl)imidazole-4-carboxamide(2-)  (cytosol)
   Genes: BDJGFDGB_01623

5. phosphoribosylaminoimidazolecarboxamide formyltransferase, EC 2.1.2.3
   (6R)-10-formyltetrahydrofolate(2-) + 5-amino-1-(5-phospho-D-ribosyl)imidazole-4-carboxamide(2-) <=> 5-formamido-1-(5-phospho-D-ribosyl)imidazole-4-carboxamide(2-) + (6S)-5,6,7,8-tetrahydrofolate(2-)  (cytosol)
   Genes: BDJGFDGB_01623

6. phosphoribosylglycinamide formyltransferase, EC 2.1.2.2
   (6R)-10-formyltetrahydrofolate(2-) + N(1)-(5-phospho-beta-D-ribosyl)glycinamide(1-) <=> N(2)-formyl-N(1)-(5-phospho-beta-D-ribosyl)glycinamide(2-) + hydron + (6S)-5,6,7,8-tetrahydrofolate(2-)  (cytosol)
   Genes: BDJGFDGB_05042

7. phosphoribosylformylglycinamidine synthase, EC 6.3.5.3
   ATP(4-) + N(2)-formyl-N(1)-(5-phospho-beta-D-ribosyl)glycinamide(2-) + L-glutamine + H2O => ADP(3-) + 2-formamido-N(1)-(5-O-phosphonato-beta-D-ribosyl)acetamidine + L-glutamate(1-) + hydron + phosphate  (cytosol)
   Genes: BDJGFDGB_05108

8. phosphoribosylglycinamide synthase, EC 6.3.4.13
   ATP(4-) + glycine + 5-phospho-beta-D-ribosylaminium(1-) <=> ADP(3-) + N(1)-(5-phospho-beta-D-ribosyl)glycinamide(1-) + hydron + phosphate  (cytosol)
   Genes: BDJGFDGB_01622

9. GAR transformylase-T, EC 2.1.2, 2.1.2.-
   ATP(4-) + formate + N(1)-(5-phospho-beta-D-ribosyl)glycinamide(1-) => ADP(3-) + N(2)-formyl-N(1)-(5-phospho-beta-D-ribosyl)glycinamide(2-) + hydron + phosphate  (cytosol)
   Genes: BDJGFDGB_04229

10. IMP dehydrogenase, EC 1.1.1.205
   H2O + IMP(2-) + NAD(1-) => hydron + NADH(2-) + 5'-xanthylate(2-)  (cytosol)
   Genes: BDJGFDGB_05053

11. GMP synthase, EC 6.3.5.2
   ATP(4-) + L-glutamine + H2O + 5'-xanthylate(2-) => adenosine 5'-monophosphate(2-) + L-glutamate(1-) + guanosine 5'-monophosphate(2-) + 2 hydron + diphosphate(3-)  (cytosol)
   Genes: BDJGFDGB_05052

12. adenylsuccinate lyase, EC 4.3.2.2
   N(6)-(1,2-dicarboxylatoethyl)-AMP(4-) <=> adenosine 5'-monophosphate(2-) + fumarate(2-)  (cytosol)
   Genes: BDJGFDGB_03339

13. adenylosuccinate lyase, EC 4.3.2.2
   SAICAR(4-) <=> 5-amino-1-(5-phospho-D-ribosyl)imidazole-4-carboxamide(2-) + fumarate(2-)  (cytosol)
   Genes: BDJGFDGB_03339

14. Fumarate dependent DHORD, EC 1.3.98.1
   (S)-dihydroorotate + fumarate(2-) => orotate + succinate(2-)  (cytosol)

15. orotate phosphoribosyltransferase, EC 2.4.2.10
   orotidine 5'-phosphate(3-) + diphosphate(3-) <=> orotate + 5-O-phosphonato-alpha-D-ribofuranosyl diphosphate(5-)  (cytosol)
   Genes: BDJGFDGB_01197

16. glutamine phosphoribosyldiphosphate amidotransferase, EC 2.4.2.14
   L-glutamine + H2O + 5-O-phosphonato-alpha-D-ribofuranosyl diphosphate(5-) => L-glutamate(1-) + diphosphate(3-) + 5-phospho-beta-D-ribosylaminium(1-)  (cytosol)
   Genes: BDJGFDGB_04849

17. GMP synthase, EC 6.3.5.2
   ATP(4-) + ammonium + 5'-xanthylate(2-) => adenosine 5'-monophosphate(2-) + guanosine 5'-monophosphate(2-) + 2 hydron + diphosphate(3-)  (cytosol)
   Genes: BDJGFDGB_05052

18. adenylosuccinate synthase, EC 6.3.4.4
   L-aspartate(1-) + GTP(4-) + IMP(2-) => N(6)-(1,2-dicarboxylatoethyl)-AMP(4-) + GDP(3-) + 2 hydron + phosphate  (cytosol)
   Genes: BDJGFDGB_01817

19. dihydroorotic acid (menaquinone-8)
   (S)-dihydroorotate + menaquinone-8 => menaquinol-8 + orotate  (cytosol)
   Genes: BDJGFDGB_03143

20. phosphoribosylaminoimidazole carboxylase (mutase rxn), EC 5.4.99.18
   5-amino-1-(5-phosphonato-D-ribosyl)imidazole-4-carboxylate <=> 5-carboxylatoamino-1-(5-O-phosphonato-D-ribosyl)imidazole(3-)  (cytosol)
   Genes: BDJGFDGB_02680

21. dihydoorotic acid dehydrogenase (quinone8)
   (S)-dihydroorotate + ubiquinone-8 => orotate + ubiquinol-8  (cytosol)
   Genes: BDJGFDGB_03143

22. CTP synthase (glutamine), EC 6.3.4.2
   ATP(4-) + L-glutamine + H2O + UTP(4-) => ADP(3-) + CTP(4-) + L-glutamate(1-) + 2 hydron + phosphate  (cytosol)
   Genes: BDJGFDGB_00193

23. phosphoribosylaminoimidazolesuccinocarboxamide synthase, EC 6.3.2.6
   5-amino-1-(5-phosphonato-D-ribosyl)imidazole-4-carboxylate + L-aspartate(1-) + ATP(4-) => SAICAR(4-) + ADP(3-) + hydron + phosphate  (cytosol)
   Genes: BDJGFDGB_05015

24. yUMP synthetase
   D-ribofuranose 5-phosphate(2-) + uracil <=> H2O + pseudouridine 5'-phosphate(2-)  (cytosol)
   Genes: BDJGFDGB_04629

25. pseudouridine kinase
   ATP(4-) + pseudouridine => ADP(3-) + hydron + pseudouridine 5'-phosphate(2-)  (cytosol)
   Genes: BDJGFDGB_04630

26. Purine Nucleoside Phorphoramidase
   N(epsilon)-(5'-guanylyl)-N(alpha)-acetyl-L-lysine methyl ester(1-) + H2O => guanosine 5'-monophosphate(2-) + N(alpha)-acetyl-L-lysine methyl ester(1+)  (cytosol)
   Genes: BDJGFDGB_03305

Genes: BDJGFDGB_03260, BDJGFDGB_03480, BDJGFDGB_03143, BDJGFDGB_01197, BDJGFDGB_01623, BDJGFDGB_05053, BDJGFDGB_02680, BDJGFDGB_03339, BDJGFDGB_00193, BDJGFDGB_01817, BDJGFDGB_05052, BDJGFDGB_04229, BDJGFDGB_04849, BDJGFDGB_02172, BDJGFDGB_05042, BDJGFDGB_01622, BDJGFDGB_05108, BDJGFDGB_05015, BDJGFDGB_04629, BDJGFDGB_04630, BDJGFDGB_03305

Subsystem: Purine and Pyrimidine Biosynthesis